One subsystem of ecModel_batch_curated (Yeast-Species-GEMs, ec_yHMPu5000034710_Kluyveromyces_dobzhanskii_GEM), a genome-scale metabolic model of an organism that the file does not name: 16 reactions and 1 gene.

1. PI 4,5-P2 phospholipase C (1-16:0, 2-16:1), cytoplasm (No1)
   H2O + 1-phosphatidyl-1D-myo-inositol 4,5-bisphosphate (1-16:0, 2-16:1) + 3.2023e-07 prot_A0A0A8L594 → H+ + diglyceride (1-16:0, 2-16:1) + 1D-myo-inositol 1,4,5-trisphosphate  (cytoplasm)
   Genes: A0A0A8L594_9SACH

2. PI 4,5-P2 phospholipase C (1-16:1, 2-16:1), cytoplasm (No1)
   H2O + 1-phosphatidyl-1D-myo-inositol 4,5-bisphosphate (1-16:1, 2-16:1) + 3.2023e-07 prot_A0A0A8L594 → H+ + 1D-myo-inositol 1,4,5-trisphosphate + diglyceride (1-16:1, 2-16:1)  (cytoplasm)
   Genes: A0A0A8L594_9SACH

3. PI 4,5-P2 phospholipase C (1-18:0, 2-16:1), cytoplasm (No1)
   H2O + 1-phosphatidyl-1D-myo-inositol 4,5-bisphosphate (1-18:0, 2-16:1) + 3.2023e-07 prot_A0A0A8L594 → H+ + 1D-myo-inositol 1,4,5-trisphosphate + diglyceride (1-18:0, 2-16:1)  (cytoplasm)
   Genes: A0A0A8L594_9SACH

4. PI 4,5-P2 phospholipase C (1-18:1, 2-16:1), cytoplasm (No1)
   H2O + 1-phosphatidyl-1D-myo-inositol 4,5-bisphosphate (1-18:1, 2-16:1) + 3.2023e-07 prot_A0A0A8L594 → H+ + 1D-myo-inositol 1,4,5-trisphosphate + diglyceride (1-18:1, 2-16:1)  (cytoplasm)
   Genes: A0A0A8L594_9SACH

5. PI 4,5-P2 phospholipase C (1-16:0, 2-18:1), cytoplasm (No1)
   H2O + 1-phosphatidyl-1D-myo-inositol 4,5-bisphosphate (1-16:0, 2-18:1) + 3.2023e-07 prot_A0A0A8L594 → H+ + 1D-myo-inositol 1,4,5-trisphosphate + diglyceride (1-16:0, 2-18:1)  (cytoplasm)
   Genes: A0A0A8L594_9SACH

6. PI 4,5-P2 phospholipase C (1-16:1, 2-18:1), cytoplasm (No1)
   H2O + 1-phosphatidyl-1D-myo-inositol 4,5-bisphosphate (1-16:1, 2-18:1) + 3.2023e-07 prot_A0A0A8L594 → H+ + 1D-myo-inositol 1,4,5-trisphosphate + diglyceride (1-16:1, 2-18:1)  (cytoplasm)
   Genes: A0A0A8L594_9SACH

7. PI 4,5-P2 phospholipase C (1-18:0, 2-18:1), cytoplasm (No1)
   H2O + 1-phosphatidyl-1D-myo-inositol 4,5-bisphosphate (1-18:0, 2-18:1) + 3.2023e-07 prot_A0A0A8L594 → H+ + 1D-myo-inositol 1,4,5-trisphosphate + diglyceride (1-18:0, 2-18:1)  (cytoplasm)
   Genes: A0A0A8L594_9SACH

8. PI 4,5-P2 phospholipase C (1-18:1, 2-18:1), cytoplasm (No1)
   H2O + 1-phosphatidyl-1D-myo-inositol 4,5-bisphosphate (1-18:1, 2-18:1) + 3.2023e-07 prot_A0A0A8L594 → H+ + 1D-myo-inositol 1,4,5-trisphosphate + diglyceride (1-18:1, 2-18:1)  (cytoplasm)
   Genes: A0A0A8L594_9SACH

9. PI 4,5-P2 phospholipase C (1-16:0, 2-16:1), nucleus (No1)
   H2O [nucleus] + 1-phosphatidyl-1D-myo-inositol 4,5-bisphosphate (1-16:0, 2-16:1) [nucleus] + 3.2023e-07 prot_A0A0A8L594 [cytoplasm] → 1D-myo-inositol 1,4,5-trisphosphate [nucleus] + H+ [nucleus] + diglyceride (1-16:0, 2-16:1) [nucleus]
   Genes: A0A0A8L594_9SACH

10. PI 4,5-P2 phospholipase C (1-16:1, 2-16:1), nucleus (No1)
   H2O [nucleus] + 1-phosphatidyl-1D-myo-inositol 4,5-bisphosphate (1-16:1, 2-16:1) [nucleus] + 3.2023e-07 prot_A0A0A8L594 [cytoplasm] → 1D-myo-inositol 1,4,5-trisphosphate [nucleus] + H+ [nucleus] + diglyceride (1-16:1, 2-16:1) [nucleus]
   Genes: A0A0A8L594_9SACH

11. PI 4,5-P2 phospholipase C (1-18:0, 2-16:1), nucleus (No1)
   H2O [nucleus] + 1-phosphatidyl-1D-myo-inositol 4,5-bisphosphate (1-18:0, 2-16:1) [nucleus] + 3.2023e-07 prot_A0A0A8L594 [cytoplasm] → 1D-myo-inositol 1,4,5-trisphosphate [nucleus] + H+ [nucleus] + diglyceride (1-18:0, 2-16:1) [nucleus]
   Genes: A0A0A8L594_9SACH

12. PI 4,5-P2 phospholipase C (1-18:1, 2-16:1), nucleus (No1)
   H2O [nucleus] + 1-phosphatidyl-1D-myo-inositol 4,5-bisphosphate (1-18:1, 2-16:1) [nucleus] + 3.2023e-07 prot_A0A0A8L594 [cytoplasm] → 1D-myo-inositol 1,4,5-trisphosphate [nucleus] + H+ [nucleus] + diglyceride (1-18:1, 2-16:1) [nucleus]
   Genes: A0A0A8L594_9SACH

13. PI 4,5-P2 phospholipase C (1-16:0, 2-18:1), nucleus (No1)
   H2O [nucleus] + 1-phosphatidyl-1D-myo-inositol 4,5-bisphosphate (1-16:0, 2-18:1) [nucleus] + 3.2023e-07 prot_A0A0A8L594 [cytoplasm] → 1D-myo-inositol 1,4,5-trisphosphate [nucleus] + H+ [nucleus] + diglyceride (1-16:0, 2-18:1) [nucleus]
   Genes: A0A0A8L594_9SACH

14. PI 4,5-P2 phospholipase C (1-16:1, 2-18:1), nucleus (No1)
   H2O [nucleus] + 1-phosphatidyl-1D-myo-inositol 4,5-bisphosphate (1-16:1, 2-18:1) [nucleus] + 3.2023e-07 prot_A0A0A8L594 [cytoplasm] → 1D-myo-inositol 1,4,5-trisphosphate [nucleus] + H+ [nucleus] + diglyceride (1-16:1, 2-18:1) [nucleus]
   Genes: A0A0A8L594_9SACH

15. PI 4,5-P2 phospholipase C (1-18:0, 2-18:1), nucleus (No1)
   H2O [nucleus] + 1-phosphatidyl-1D-myo-inositol 4,5-bisphosphate (1-18:0, 2-18:1) [nucleus] + 3.2023e-07 prot_A0A0A8L594 [cytoplasm] → 1D-myo-inositol 1,4,5-trisphosphate [nucleus] + H+ [nucleus] + diglyceride (1-18:0, 2-18:1) [nucleus]
   Genes: A0A0A8L594_9SACH

16. PI 4,5-P2 phospholipase C (1-18:1, 2-18:1), nucleus (No1)
   H2O [nucleus] + 1-phosphatidyl-1D-myo-inositol 4,5-bisphosphate (1-18:1, 2-18:1) [nucleus] + 3.2023e-07 prot_A0A0A8L594 [cytoplasm] → 1D-myo-inositol 1,4,5-trisphosphate [nucleus] + H+ [nucleus] + diglyceride (1-18:1, 2-18:1) [nucleus]
   Genes: A0A0A8L594_9SACH

Subsystem: AGE-RAGE signaling pathway in diabetic complications